A KEGG organism pathway
Organism: Neisseria chenwenguii (Prokaryotes > Bacteria > Betaproteobacteria > Neisseria)
Genes are placed on KEGG's reference pathway by orthology. The organism may not use every step.

[Reaction sequence 1]
1) D-Fructose 6-phosphate => D-Glucosamine 6-phosphate. L-Glutamine + D-Fructose 6-phosphate <=> L-Glutamate + D-Glucosamine 6-phosphate (R00768, EC 2.6.1.16). Catalysed by glutamine---fructose-6-phosphate transaminase (isomerizing): glmS (BG910_05770).
2) D-Glucosamine 6-phosphate => alpha-D-Glucosamine 1-phosphate. alpha-D-Glucosamine 1-phosphate <=> D-Glucosamine 6-phosphate (R02060, EC 5.4.2.10). Catalysed by phosphoglucosamine mutase: BG910_09060.
3) alpha-D-Glucosamine 1-phosphate => N-Acetyl-alpha-D-glucosamine 1-phosphate. Acetyl-CoA + alpha-D-Glucosamine 1-phosphate <=> CoA + N-Acetyl-alpha-D-glucosamine 1-phosphate (R05332, EC 2.3.1.157). Catalysed by bifunctional UDP-N-acetylglucosamine pyrophosphorylase / glucosamine-1-phosphate N-acetyltransferase: glmU (BG910_05765).
4) N-Acetyl-alpha-D-glucosamine 1-phosphate => UDP-N-acetyl-alpha-D-glucosamine. UTP + N-Acetyl-alpha-D-glucosamine 1-phosphate <=> Diphosphate + UDP-N-acetyl-alpha-D-glucosamine (R00416, EC 2.7.7.23). Catalysed by bifunctional UDP-N-acetylglucosamine pyrophosphorylase / glucosamine-1-phosphate N-acetyltransferase: glmU.
5) UDP-N-acetyl-alpha-D-glucosamine => UDP-N-acetyl-3-(1-carboxyvinyl)-D-glucosamine. Phosphoenolpyruvate + UDP-N-acetyl-alpha-D-glucosamine <=> UDP-N-acetyl-3-(1-carboxyvinyl)-D-glucosamine + Orthophosphate (R00660, EC 2.5.1.7). Catalysed by UDP-N-acetylglucosamine 1-carboxyvinyltransferase: murA (BG910_05730).
6) UDP-N-acetyl-3-(1-carboxyvinyl)-D-glucosamine => UDP-N-acetylmuramate. UDP-N-acetylmuramate + NAD+ <=> UDP-N-acetyl-3-(1-carboxyvinyl)-D-glucosamine + NADH + H+ (R03191, EC 1.3.1.98). Catalysed by UDP-N-acetylmuramate dehydrogenase: BG910_01110. Alternatively: UDP-N-acetylmuramate + NADP+ <=> UDP-N-acetyl-3-(1-carboxyvinyl)-D-glucosamine + NADPH + H+ (R03192, EC 1.3.1.98). Catalysed by UDP-N-acetylmuramate dehydrogenase: BG910_01110.

[Reaction sequence 2]
1) Sedoheptulose 7-phosphate <=> D-glycero-beta-D-manno-Heptose 7-phosphate (R05645, EC 5.3.1.28). Catalysed by D-sedoheptulose 7-phosphate isomerase: BG910_06970.
2) D-glycero-beta-D-manno-Heptose 7-phosphate => D-glycero-beta-D-manno-Heptose 1,7-bisphosphate. ATP + D-glycero-beta-D-manno-Heptose 7-phosphate <=> ADP + D-glycero-beta-D-manno-Heptose 1,7-bisphosphate (R05646, EC 2.7.1.167). Catalysed by D-glycero-beta-D-manno-heptose-7-phosphate kinase: rfaE1 (BG910_02570).
3) D-glycero-beta-D-manno-Heptose 1,7-bisphosphate => D-glycero-beta-D-manno-Heptose 1-phosphate. D-glycero-beta-D-manno-Heptose 1,7-bisphosphate + H2O <=> D-glycero-beta-D-manno-Heptose 1-phosphate + Orthophosphate (R05647, EC 3.1.3.82). Catalysed by D-glycero-D-manno-heptose 1,7-bisphosphate phosphatase: BG910_07600.
4) D-glycero-beta-D-manno-Heptose 1-phosphate => ADP-D-glycero-beta-D-manno-heptose. ATP + D-glycero-beta-D-manno-Heptose 1-phosphate <=> Diphosphate + ADP-D-glycero-beta-D-manno-heptose (R05644, EC 2.7.7.70). Catalysed by D-glycero-beta-D-manno-heptose 1-phosphate adenylyltransferase: BG910_03580.
5) ADP-D-glycero-beta-D-manno-heptose <=> ADP-L-glycero-beta-D-manno-heptose (R05176, EC 5.1.3.20). Catalysed by ADP-L-glycero-D-manno-heptose 6-epimerase: rfaD (BG910_02555).

[Reaction sequence 3]
1) D-Ribulose 5-phosphate => D-Arabinose 5-phosphate. D-Arabinose 5-phosphate <=> D-Ribulose 5-phosphate (R01530, EC 5.3.1.13). Catalysed by arabinose-5-phosphate isomerase: BG910_06675.
2) D-Arabinose 5-phosphate => 3-Deoxy-D-manno-octulosonate 8-phosphate. 3-Deoxy-D-manno-octulosonate 8-phosphate + Orthophosphate <=> Phosphoenolpyruvate + D-Arabinose 5-phosphate + H2O (R03254, EC 2.5.1.55). Catalysed by 2-dehydro-3-deoxyphosphooctonate aldolase (KDO 8-P synthase): BG910_00210.
3) 3-Deoxy-D-manno-octulosonate 8-phosphate => 3-Deoxy-D-manno-octulosonate. 3-Deoxy-D-manno-octulosonate 8-phosphate + H2O <=> 3-Deoxy-D-manno-octulosonate + Orthophosphate (R03350, EC 3.1.3.45). Catalysed by 3-deoxy-D-manno-octulosonate 8-phosphate phosphatase (KDO 8-P phosphatase): BG910_06670.
4) 3-Deoxy-D-manno-octulosonate => CMP-3-deoxy-D-manno-octulosonate. CTP + 3-Deoxy-D-manno-octulosonate <=> Diphosphate + CMP-3-deoxy-D-manno-octulosonate (R03351, EC 2.7.7.38). Catalysed by 3-deoxy-manno-octulosonate cytidylyltransferase (CMP-KDO synthetase): BG910_02595.

[Reaction sequence 4]
1) D-Glucose 1-phosphate => dTDP-glucose. dTTP + D-Glucose 1-phosphate <=> Diphosphate + dTDP-glucose (R02328, EC 2.7.7.24). Catalysed by glucose-1-phosphate thymidylyltransferase: rfbA (BG910_07075).
2) dTDP-glucose => dTDP-4-oxo-6-deoxy-D-glucose. dTDP-glucose <=> dTDP-4-oxo-6-deoxy-D-glucose + H2O (R06513, EC 4.2.1.46). Catalysed by dTDP-glucose 4,6-dehydratase: BG910_07080.
3) dTDP-4-oxo-6-deoxy-D-glucose <=> dTDP-4-dehydro-beta-L-rhamnose (R06514, EC 5.1.3.13). Catalysed by dTDP-4-dehydrorhamnose 3,5-epimerase: rfbC (BG910_07070).
4) dTDP-4-dehydro-beta-L-rhamnose => dTDP-L-rhamnose. dTDP-L-rhamnose + NADP+ <=> dTDP-4-dehydro-beta-L-rhamnose + NADPH + H+ (R02777, EC 1.1.1.133). Catalysed by dTDP-4-dehydrorhamnose reductase: rfbD (BG910_09605).

[Reaction sequence 5]
1) 1,6-Anhydro-N-acetyl-beta-muramate => N-Acetylmuramic acid 6-phosphate. ATP + 1,6-Anhydro-N-acetyl-beta-muramate + H2O <=> ADP + N-Acetylmuramic acid 6-phosphate (R12755, EC 2.7.1.170). Catalysed by anhydro-N-acetylmuramic acid kinase: BG910_06810.
2) N-Acetylmuramic acid 6-phosphate => N-Acetylmuramate. N-Acetylmuramic acid 6-phosphate + H2O <=> N-Acetylmuramate + Orthophosphate (R11785, EC 3.1.3.105). Catalysed by N-acetyl-D-muramate 6-phosphate phosphatase: BG910_02875.
3) N-Acetylmuramate => N-Acetylmuramic acid alpha-1-phosphate. N-Acetylmuramate + ATP <=> N-Acetylmuramic acid alpha-1-phosphate + ADP (R11024, EC 2.7.1.221). Catalysed by N-acetylmuramate 1-kinase: BG910_06720.
4) N-Acetylmuramic acid alpha-1-phosphate => UDP-N-acetylmuramate. N-Acetylmuramic acid alpha-1-phosphate + UTP <=> UDP-N-acetylmuramate + Diphosphate (R11025, EC 2.7.7.99). Catalysed by N-acetyl-alpha-D-muramate 1-phosphate uridylyltransferase: BG910_03740.

[Reaction sequence 6]
1) alpha-D-Glucose => alpha-D-Glucose 6-phosphate. ATP + alpha-D-Glucose <=> ADP + alpha-D-Glucose 6-phosphate (R01786, EC 2.7.1.2). Catalysed by glucokinase: BG910_00955.
2) alpha-D-Glucose 6-phosphate => D-Glucose 1-phosphate. D-Glucose 1-phosphate <=> alpha-D-Glucose 6-phosphate (R00959, EC 5.4.2.2). Catalysed by phosphomannomutase / phosphoglucomutase: BG910_02290.
3) D-Glucose 1-phosphate => UDP-glucose. UTP + D-Glucose 1-phosphate <=> Diphosphate + UDP-glucose (R00289, EC 2.7.7.9). Catalysed by UTP--glucose-1-phosphate uridylyltransferase: galU (BG910_08785).

[Reaction sequence 7]
1) alpha-D-Galactose => alpha-D-Galactose 1-phosphate. ATP + alpha-D-Galactose <=> ADP + alpha-D-Galactose 1-phosphate (R01092, EC 2.7.1.6). Catalysed by galactokinase: BG910_02735.
2) alpha-D-Galactose 1-phosphate => UDP-alpha-D-galactose. UDP-glucose + alpha-D-Galactose 1-phosphate <=> D-Glucose 1-phosphate + UDP-alpha-D-galactose (R00955, EC 2.7.7.12). Catalysed by UDPglucose--hexose-1-phosphate uridylyltransferase: galT (BG910_02740).

[Reaction sequence 8 (genes listed for only part of it)]
1) UDP-N-acetyl-alpha-D-glucosamine => UDP-N-acetyl-2-amino-2-deoxy-D-glucuronate. UDP-N-acetyl-alpha-D-glucosamine + 2 NAD+ + H2O <=> UDP-N-acetyl-2-amino-2-deoxy-D-glucuronate + 2 NADH + 2 H+ (R00421, EC 1.1.1.136). Catalysed by UDP-N-acetyl-D-glucosamine dehydrogenase: BG910_02995.
2) UDP-N-acetyl-2-amino-2-deoxy-D-glucuronate => UDP-2-acetamido-2-deoxy-alpha-D-ribo-hex-3-uluronate. UDP-N-acetyl-2-amino-2-deoxy-D-glucuronate + NAD+ <=> UDP-2-acetamido-2-deoxy-alpha-D-ribo-hex-3-uluronate + NADH + H+ (R10140, EC 1.1.1.335). Catalysed by UDP-N-acetyl-2-amino-2-deoxyglucuronate dehydrogenase: BG910_03000.
3) UDP-2-acetamido-2-deoxy-alpha-D-ribo-hex-3-uluronate => UDP-2-acetamido-3-amino-2,3-dideoxy-alpha-D-glucuronate. UDP-2-acetamido-2-deoxy-alpha-D-ribo-hex-3-uluronate + L-Glutamate <=> UDP-2-acetamido-3-amino-2,3-dideoxy-alpha-D-glucuronate + 2-Oxoglutarate (R10141, EC 2.6.1.98). Catalysed by UDP-2-acetamido-2-deoxy-ribo-hexuluronate aminotransferase: BG910_03015.
4) UDP-2-acetamido-3-amino-2,3-dideoxy-alpha-D-glucuronate => UDP-2,3-diacetamido-2,3-dideoxy-alpha-D-glucuronate. Acetyl-CoA + UDP-2-acetamido-3-amino-2,3-dideoxy-alpha-D-glucuronate <=> CoA + UDP-2,3-diacetamido-2,3-dideoxy-alpha-D-glucuronate (R10100, EC 2.3.1.201). Catalysed by UDP-2-acetamido-3-amino-2,3-dideoxy-glucuronate N-acetyltransferase: BG910_03010.
5) UDP-2,3-diacetamido-2,3-dideoxy-alpha-D-glucuronate => UDP-2,3-diacetamido-2,3-dideoxy-alpha-D-mannuronate. Reaction R09600. No gene is listed for this step.

[Reaction sequence 9 (genes listed for only part of it)]
1) Sedoheptulose 7-phosphate <=> D-glycero-alpha-D-manno-Heptose 7-phosphate (R09769, EC 5.3.1.28). Catalysed by D-sedoheptulose 7-phosphate isomerase: BG910_06970.
2) D-glycero-alpha-D-manno-Heptose 7-phosphate => D-glycero-alpha-D-manno-Heptose 1,7-bisphosphate. Reaction R09770. No gene is listed for this step.
3) D-glycero-alpha-D-manno-Heptose 1,7-bisphosphate => D-glycero-alpha-D-manno-Heptose 1-phosphate. D-glycero-alpha-D-manno-Heptose 1,7-bisphosphate + H2O <=> D-glycero-alpha-D-manno-Heptose 1-phosphate + Orthophosphate (R09771, EC 3.1.3.83). Catalysed by D-glycero-D-manno-heptose 1,7-bisphosphate phosphatase: BG910_07600.
4) D-glycero-alpha-D-manno-Heptose 1-phosphate => GDP-D-glycero-alpha-D-manno-heptose. Reaction R09772. No gene is listed for this step.

[Further reactions]
UDP-N-acetyl-alpha-D-glucosamine => UDP-2-acetamido-4-dehydro-2,6-dideoxyglucose. UDP-N-acetyl-alpha-D-glucosamine <=> UDP-2-acetamido-4-dehydro-2,6-dideoxyglucose + H2O (R10266, EC 4.2.1.135). Catalysed by UDP-N-acetylglucosamine 4,6-dehydratase: BG910_03075.
D-Mannose 6-phosphate <=> D-Mannose 1-phosphate (R01818, EC 5.4.2.8). Catalysed by phosphomannomutase / phosphoglucomutase: BG910_02290.
UDP-glucose <=> UDP-alpha-D-galactose (R00291, EC 5.1.3.2). Catalysed by UDP-glucose 4-epimerase: galE (BG910_02745).
alpha-D-Glucose 6-phosphate <=> D-Fructose 6-phosphate (R13199, EC 5.3.1.9). Catalysed by glucose-6-phosphate isomerase: BG910_00945, BG910_07015.
N-Acetyl-D-glucosamine => N-Acetyl-alpha-D-glucosamine 1-phosphate. N-Acetyl-D-glucosamine + ATP <=> N-Acetyl-alpha-D-glucosamine 1-phosphate + ADP (R08968, EC 2.7.1.162, 2.7.1.-). Catalysed by N-acetylmuramate 1-kinase: BG910_06720.
D-Fructose => D-Fructose 6-phosphate. ATP + D-Fructose <=> ADP + D-Fructose 6-phosphate (R00760, EC 2.7.1.4). Catalysed by fructokinase: BG910_09340.

This pathway is Biosynthesis of nucleotide sugars - Neisseria chenwenguii.
KEGG pathway nei01250
Class: Pathway map

[Modules complete in this genome]
CMP-KDO biosynthesis, ribulose-5P => CMP-KDO (M00063)
ADP-LDmanHep biosynthesis, sedoheptulose-7P => ADP-LDmanHep (M00064)
UDP-Glc biosynthesis, Glc => UDP-Glc (M00549)
UDP-Gal biosynthesis, Gal => UDP-Gal (M00554)
dTDP-L-Rha biosynthesis, Glc-1P => dTDP-L-Rha (M00793)
UDP-GlcNAc biosynthesis, prokaryotes, Fru-6P => UDP-GlcNAc (M00909)
UDP-MurNAc biosynthesis, Fru-6P => UDP-MurNAc (M00995)
UDP-MurNAc biosynthesis, anhMurNAc => UDP-MurNAc (M00996)
